Inositol phosphate metabolism in Nautilia profundicola (strain ATCC BAA-1463 / DSM 18972 / AmH)
Subsystem of Path2Models BMID000000140981, a genome-scale metabolic model of Nautilia profundicola (strain ATCC BAA-1463 / DSM 18972 / AmH). It holds 5 reactions and 6 genes.
The model assigns no subsystems; reactions are grouped by the KEGG pathway of their KEGG reaction, so a group may be only a fragment of its pathway. Arrows are two-way because the pipeline did not curate directions.

1. D-glyceraldehyde-3-phosphate aldose-ketose-isomerase (MNXR5115_i), EC 5.3.1.1
   glycerone phosphate <=> D-glyceraldehyde 3-phosphate  (intracellular)
   Genes: NAMH_0464 or MetaCyc_GH7N_462_MONOMER

2. 1D-myo-Inositol 4-phosphate phosphohydrolase (MNXR3547_i), EC 3.1.3.25
   H2O + 1D-myo-inositol 4-phosphate(2-) <=> myo-inositol + phosphate  (intracellular)
   Genes: NAMH_0052 or NAMH_0966 or MetaCyc_GH7N_963_MONOMER

3. 1D-myo-Inositol 3-phosphate phosphohydrolase (MNXR3546_i), EC 3.1.3.25
   H2O + 1D-myo-inositol 3-phosphate(2-) <=> myo-inositol + phosphate  (intracellular)
   Genes: NAMH_0052 or NAMH_0966 or MetaCyc_GH7N_52_MONOMER or MetaCyc_GH7N_963_MONOMER

4. 1D-myo-Inositol 1-phosphate phosphohydrolase (MNXR3542_i), EC 3.1.3.25
   H2O + 1D-myo-inositol 1-phosphate(2-) <=> myo-inositol + phosphate  (intracellular)
   Genes: NAMH_0052 or NAMH_0966 or MetaCyc_GH7N_52_MONOMER

5. 1D-myo-inositol-3-phosphate lyase (isomerizing) (MNXR60386_i), EC 5.5.1.4
   beta-D-glucose 6-phosphate(2-) <=> 1D-myo-inositol 3-phosphate(2-)  (intracellular)

Genes: NAMH_0464, MetaCyc_GH7N_462_MONOMER, NAMH_0052, NAMH_0966, MetaCyc_GH7N_52_MONOMER, MetaCyc_GH7N_963_MONOMER